# Cardiolipin Biosynthesis CL(20:4(5Z,8Z,11Z,14Z)/18:0/22:6(4Z,7Z,10Z,13Z,16Z,19Z)/22:6(4Z,7Z,10Z,13Z,16Z,19Z)) (SMP0029635, PW030512)

Organism: Homo sapiens
Category: Metabolic

## Summary
Cardiolipin (CL) is an important component of the inner mitochondrial membrane where it constitutes about 20% of the total lipid composition. It is essential for the optimal function of numerous enzymes that are involved in mitochondrial energy metabolism. (Wikipedia) Cardiolipin biosynthesis occurs mainly in the mitochondria, but there also exists an alternative synthesis route for CDP-diacylglycerol that takes place in the endoplasmic reticulum. This second route may supplement this pathway. All membrane-localized enzymes are coloured dark green in the image. First, dihydroxyacetone phosphate (or glycerone phosphate) from glycolysis is used by the cytosolic enzyme glycerol-3-phosphate dehydrogenase [NAD(+)] to synthesize sn-glycerol 3-phosphate. Second, the mitochondrial outer membrane enzyme glycerol-3-phosphate acyltransferase esterifies an acyl-group to the sn-1 position of sn-glycerol 3-phosphate to form 1-acyl-sn-glycerol 3-phosphate (lysophosphatidic acid or LPA). Third, the enzyme 1-acyl-sn-glycerol-3-phosphate acyltransferase converts LPA into phosphatidic acid (PA or 1,2-diacyl-sn-glycerol 3-phosphate) by esterifying an acyl-group to the sn-2 position of the glycerol backbone. PA is then transferred to the inner mitochondrial membrane to continue cardiolipin synthesis. Fourth, magnesium-dependent phosphatidate cytidylyltransferase catalyzes the conversion of PA into CDP-diacylglycerol. Fifth, CDP-diacylglycerol--glycerol-3-phosphate 3-phosphatidyltransferase synthesizes phosphatidylglycerophosphate (PGP). Sixth, phosphatidylglycerophosphatase and protein-tyrosine phosphatase dephosphorylates PGP to form phosphatidylglycerol (PG). Last, cardiolipin synthase catalyzes the synthesis of cardiolipin by transferring a phosphatidyl group from a second CDP-diacylglycerol to PG. It requires a divalent metal cation cofactor.

## Proteins
Phosphatidate cytidylyltransferase 2 (CDS2, O95674); Cardiolipin synthase (CRLS1, Q9UJA2); CDP-diacylglycerol--glycerol-3-phosphate 3-phosphatidyltransferase, mitochondrial (PGS1, Q32NB8); Glycerol-3-phosphate acyltransferase 1, mitochondrial (GPAM, Q9HCL2); Glycerol-3-phosphate dehydrogenase [NAD(+)], cytoplasmic (GPD1, P21695); Phosphatidylglycerophosphatase and protein-tyrosine phosphatase 1 (PTPMT1, Q8WUK0); 1-acyl-sn-glycerol-3-phosphate acyltransferase epsilon (AGPAT5, Q9NUQ2)

## Metabolites
Arachidonyl-CoA; CDP-DG(20:4(5Z,8Z,11Z,14Z)/18:0); CDP-DG(22:6(4Z,7Z,10Z,13Z,16Z,19Z)/22:6(4Z,7Z,10Z,13Z,16Z,19Z)); CL(20:4(5Z,8Z,11Z,14Z)/18:0/22:6(4Z,7Z,10Z,13Z,16Z,19Z)/22:6(4Z,7Z,10Z,13Z,16Z,19Z)); Coenzyme A; Cytidine monophosphate; Cytidine triphosphate; Dihydroxyacetone phosphate; Glycerol 3-phosphate; Hydrogen Ion; LPA(20:4(5Z,8Z,11Z,14Z)/0:0); NAD; NADH; PA(20:4(5Z,8Z,11Z,14Z)/18:0); PG(20:4(5Z,8Z,11Z,14Z)/18:0); PGP(20:4(5Z,8Z,11Z,14Z)/18:0); Phosphate; Pyrophosphate; Stearoyl-CoA; Water

## Reactions
1. NADH + Dihydroxyacetone phosphate + Hydrogen Ion => NAD + Glycerol 3-phosphate; catalyst: Glycerol-3-phosphate dehydrogenase [NAD(+)], cytoplasmic (GPD1)
2. Arachidonyl-CoA + Glycerol 3-phosphate => Coenzyme A + LPA(20:4(5Z,8Z,11Z,14Z)/0:0); catalyst: Glycerol-3-phosphate acyltransferase 1, mitochondrial (GPAM)
3. Stearoyl-CoA + LPA(20:4(5Z,8Z,11Z,14Z)/0:0) => Coenzyme A + PA(20:4(5Z,8Z,11Z,14Z)/18:0); catalyst: 1-acyl-sn-glycerol-3-phosphate acyltransferase epsilon (AGPAT5)
4. Cytidine triphosphate + PA(20:4(5Z,8Z,11Z,14Z)/18:0) => CDP-DG(20:4(5Z,8Z,11Z,14Z)/18:0) + Pyrophosphate; catalyst: Phosphatidate cytidylyltransferase 2 (CDS2); EC 2.7.7.41
5. CDP-DG(20:4(5Z,8Z,11Z,14Z)/18:0) + Glycerol 3-phosphate => Cytidine monophosphate + PGP(20:4(5Z,8Z,11Z,14Z)/18:0); catalyst: CDP-diacylglycerol--glycerol-3-phosphate 3-phosphatidyltransferase, mitochondrial (PGS1); EC 2.7.8.5
6. Water + PGP(20:4(5Z,8Z,11Z,14Z)/18:0) => PG(20:4(5Z,8Z,11Z,14Z)/18:0) + Phosphate; catalyst: Phosphatidylglycerophosphatase and protein-tyrosine phosphatase 1 (PTPMT1)
7. PG(20:4(5Z,8Z,11Z,14Z)/18:0) + CDP-DG(22:6(4Z,7Z,10Z,13Z,16Z,19Z)/22:6(4Z,7Z,10Z,13Z,16Z,19Z)) => Cytidine monophosphate + CL(20:4(5Z,8Z,11Z,14Z)/18:0/22:6(4Z,7Z,10Z,13Z,16Z,19Z)/22:6(4Z,7Z,10Z,13Z,16Z,19Z)); catalyst: Cardiolipin synthase (CRLS1)

## Linked pathways
Glycolysis via Dihydroxyacetone phosphate

## References
PMID 16678169, PMID 21173190, PMID 22409430, PMID 18238778, PMID 16460752, PMID 24549054, PMID 7772607, PMID 14702039, PMID 17974005